Streptococcus_SEED_model (SizheQiu/MetaStLbCom): Vitamin B6 metabolism
Organism: an organism or community that the file does not name
7 reactions and 5 genes.
The model file names no subsystems; reactions are grouped by the subsystem or pathway that their identifiers have in BiGG, VMH, KEGG or MetaCyc, so a group may be only a fragment of its pathway.

reaction | equation | compartment | EC | gene rule | PMID
D-erythrose 4-phosphate:NAD+ oxidoreductase | H2O + NAD + D-Erythrose4-phosphate -> NADH + 2 H+ + 4-Phosphoerythronate | cytosol_0 | 1.2.1.72 | s1_NODE_43_length_15587_cov_1191.248549_2 | -
ATP:pyridoxal 5'-phosphotransferase | ATP + Pyridoxal <-> ADP + Pyridoxal phosphate + H+ | cytosol_0 | 2.7.1.35 | s1_NODE_17_length_39562_cov_878.480866_22 or s1_NODE_4_length_82091_cov_949.544024_61 | -
O-Phospho-4-hydroxy-L-threonine phospho-lyase (adding water) | H2O + 4-(Phosphonooxy)-threonine -> Phosphate + 4-Hydroxy-L-threonine | cytosol_0 | 4.2.3.1 | s1_NODE_14_length_40635_cov_1159.375579_17 | -
ATP pyridoxine 5 phosphotransferase | ATP + Pyridoxol <-> ADP + H+ + Pyridoxine phosphate | cytosol_0 | 2.7.1.-, 2.7.1.35 | s1_NODE_17_length_39562_cov_878.480866_22 or s1_NODE_4_length_82091_cov_949.544024_61 | -
ATP:pyridoxal 5'-phosphotransferase | ATP + PM <-> ADP + H+ + Pyridoxamine phosphate | cytosol_0 | 2.7.1.35 | s1_NODE_17_length_39562_cov_878.480866_22 or s1_NODE_4_length_82091_cov_949.544024_61 | -
O-Phospho-4-hydroxy-L-threonine:2-oxoglutarate aminotransferase | 2-Oxoglutarate + 4-(Phosphonooxy)-threonine <-> L-Glutamate + 2-Oxo-3-hydroxy-4-phosphobutanoate | cytosol_0 | 2.6.1.52 | s1_NODE_8_length_62238_cov_927.762699_45 | -
Pyridoxal 5 phosphate synthase | Glyceraldehyde3-phosphate + D-Ribulose5-phosphate + L-Glutamine -> Pyridoxal phosphate + Phosphate + 3 H2O + H+ + L-Glutamate | cytosol_0 | - | unknown gene | -